A KEGG organism pathway
Organism: Listeria monocytogenes Lm60 (serotype 1/2a) (Prokaryotes > Bacteria > Bacilli > Listeria)
Projected from a reference pathway through KEGG orthologs, so not all of it need apply to this organism.

## Reactions
- 5-Oxopentanoate <=> Glutarate. 5-Oxopentanoate + NAD+ + H2O <=> Glutarate + NADH + H+ (R02401, EC 1.2.1.20). Catalysed by succinate-semialdehyde dehydrogenase / glutarate-semialdehyde dehydrogenase: gabD (IJ09_05730).
- Acetoacetyl-CoA => Acetyl-CoA. 2 Acetyl-CoA <=> CoA + Acetoacetyl-CoA (R00238, EC 2.3.1.9). Catalysed by acetyl-CoA C-acetyltransferase: IJ09_02935.
- Enzyme N6-(dihydrolipoyl)lysine => Enzyme N6-(lipoyl)lysine. Enzyme N6-(dihydrolipoyl)lysine + NAD+ <=> Enzyme N6-(lipoyl)lysine + NADH + H+ (R07618, EC 1.8.1.4). Catalysed by dihydrolipoyl dehydrogenase: IJ09_03155, IJ09_05015.
- D-Lysine <=> 6-Amino-2-oxohexanoate. D-Lysine + 2-Oxo acid <=> 6-Amino-2-oxohexanoate + D-Amino acid (R02851, EC 2.6.1.21). Catalysed by D-alanine transaminase: IJ09_01885.

This pathway is Lysine degradation - Listeria monocytogenes Lm60 (serotype 1/2a).
KEGG pathway lmom00310
Class: Metabolism > Amino acid metabolism
